Cardiolipin Biosynthesis CL(16:0/17:0/18:0/22:0) (SMP0664315)

Organism: Rattus norvegicus
Category: Metabolite Pathway / Metabolic
Propagated by homology from SMP0223806

Description
Cardiolipin (CL) is an important component of the inner mitochondrial membrane where it constitutes about 20% of the total lipid composition. It is essential for the optimal function of numerous enzymes that are involved in mitochondrial energy metabolism (Wikipedia). Cardiolipin biosynthesis occurs mainly in the mitochondria, but there also exists an alternative synthesis route for CDP-diacylglycerol that takes place in the endoplasmic reticulum. This second route may supplement this pathway. All membrane-localized enzymes are coloured dark green in the image. First, dihydroxyacetone phosphate (or glycerone phosphate) from glycolysis is used by the cytosolic enzyme glycerol-3-phosphate dehydrogenase [NAD(+)] to synthesize sn-glycerol 3-phosphate. Second, the mitochondrial outer membrane enzyme glycerol-3-phosphate acyltransferase esterifies an acyl-group to the sn-1 position of sn-glycerol 3-phosphate to form 1-acyl-sn-glycerol 3-phosphate (lysophosphatidic acid or LPA). Third, the enzyme 1-acyl-sn-glycerol-3-phosphate acyltransferase converts LPA into phosphatidic acid (PA or 1,2-diacyl-sn-glycerol 3-phosphate) by esterifying an acyl-group to the sn-2 position of the glycerol backbone. PA is then transferred to the inner mitochondrial membrane to continue cardiolipin synthesis. Fourth, magnesium-dependent phosphatidate cytidylyltransferase catalyzes the conversion of PA into CDP-diacylglycerol. Fifth, CDP-diacylglycerol--glycerol-3-phosphate 3-phosphatidyltransferase synthesizes phosphatidylglycerophosphate (PGP). Sixth, phosphatidylglycerophosphatase and protein-tyrosine phosphatase dephosphorylates PGP to form phosphatidylglycerol (PG). Last, cardiolipin synthase catalyzes the synthesis of cardiolipin by transferring a phosphatidyl group from a second CDP-diacylglycerol to PG. It requires a divalent metal cation cofactor.

References
PMID 15057822, PMID 22673903, PMID 15489334, PMID 15632090